A KEGG organism pathway
Organism: Pseudoxanthomonas daejeonensis (Prokaryotes > Bacteria > other Gammaproteobacteria > Pseudoxanthomonas)
Projected from a reference pathway through KEGG orthologs, so not all of it need apply to this organism.
Only part of this genome's gene assignments is listed here. (part 4 of 7)

Reaction sequence 54:
3) L-Glutamate 5-semialdehyde <=> L-Glutamate. L-Glutamate 5-semialdehyde + NADP+ + H2O <=> L-Glutamate + NADPH + H+ (R13148, EC 1.2.1.88). Catalysed by RHH-type transcriptional regulator, proline utilization regulon repressor / proline dehydrogenase / delta 1-pyrroline-5-carboxylate dehydrogenase: putA.

Reaction sequence 55:
1) UDP-glucose <=> UDP-glucuronate. UDP-glucose + H2O + 2 NAD+ <=> UDP-glucuronate + 2 NADH + 2 H+ (R00286, EC 1.1.1.22). Catalysed by UDPglucose 6-dehydrogenase: MNQ95_13125.
2) UDP-glucuronate <=> UDP-D-galacturonate (R01385, EC 5.1.3.6). Catalysed by UDP-glucuronate 4-epimerase: MNQ95_07580.

Reaction sequence 56 (genes listed for only part of it):
1) UDP-N-acetyl-alpha-D-glucosamine <=> UDP-3-O-(3-hydroxytetradecanoyl)-N-acetylglucosamine. (3R)-3-Hydroxytetradecanoyl-[acyl-carrier protein] + UDP-N-acetyl-alpha-D-glucosamine <=> Acyl-carrier protein + UDP-3-O-(3-hydroxytetradecanoyl)-N-acetylglucosamine (R04567, EC 2.3.1.129). Catalysed by UDP-N-acetylglucosamine acyltransferase: lpxA (MNQ95_10820).
2) UDP-3-O-(3-hydroxytetradecanoyl)-N-acetylglucosamine <=> UDP-3-O-(3-hydroxytetradecanoyl)-D-glucosamine. UDP-3-O-(3-hydroxytetradecanoyl)-N-acetylglucosamine + H2O <=> UDP-3-O-(3-hydroxytetradecanoyl)-D-glucosamine + Acetate (R04587, EC 3.5.1.108). Catalysed by UDP-3-O-[3-hydroxymyristoyl] N-acetylglucosamine deacetylase: lpxC (MNQ95_10145).
3) UDP-3-O-(3-hydroxytetradecanoyl)-D-glucosamine <=> UDP-2,3-bis(3-hydroxytetradecanoyl)glucosamine. UDP-3-O-(3-hydroxytetradecanoyl)-D-glucosamine + (3R)-3-Hydroxytetradecanoyl-[acyl-carrier protein] <=> UDP-2,3-bis(3-hydroxytetradecanoyl)glucosamine + Acyl-carrier protein (R04550, EC 2.3.1.191). Catalysed by UDP-3-O-[3-hydroxymyristoyl] glucosamine N-acyltransferase: lpxD (MNQ95_10830).
4) UDP-2,3-bis(3-hydroxytetradecanoyl)glucosamine <=> Lipid X. UDP-2,3-bis(3-hydroxytetradecanoyl)glucosamine + H2O <=> UMP + Lipid X (R04549, EC 3.6.1.54). Catalysed by UDP-2,3-diacylglucosamine hydrolase: lpxH (MNQ95_02225).
5) UDP-2,3-bis(3-hydroxytetradecanoyl)glucosamine + Lipid X <=> Lipid A disaccharide. UDP-2,3-bis(3-hydroxytetradecanoyl)glucosamine + Lipid X <=> UDP + Lipid A disaccharide (R04606, EC 2.4.1.182). Catalysed by lipid-A-disaccharide synthase: lpxB (MNQ95_10815).
6) Lipid A disaccharide <=> 2,3,2'3'-Tetrakis(3-hydroxytetradecanoyl)-D-glucosaminyl-1,6-beta-D-glucosamine 1,4'-bisphosphate. ATP + Lipid A disaccharide <=> ADP + 2,3,2'3'-Tetrakis(3-hydroxytetradecanoyl)-D-glucosaminyl-1,6-beta-D-glucosamine 1,4'-bisphosphate (R04657, EC 2.7.1.130). Catalysed by tetraacyldisaccharide 4'-kinase: lpxK (MNQ95_15505).
7) 2,3,2'3'-Tetrakis(3-hydroxytetradecanoyl)-D-glucosaminyl-1,6-beta-D-glucosamine 1,4'-bisphosphate <=> 3-Deoxy-D-manno-octulosonyl-lipid IV(A). 2,3,2'3'-Tetrakis(3-hydroxytetradecanoyl)-D-glucosaminyl-1,6-beta-D-glucosamine 1,4'-bisphosphate + CMP-3-deoxy-D-manno-octulosonate <=> 3-Deoxy-D-manno-octulosonyl-lipid IV(A) + CMP (R04658, EC 2.4.99.12). Catalysed by 3-deoxy-D-manno-octulosonic-acid transferase: waaA (MNQ95_03960).
8) 3-Deoxy-D-manno-octulosonyl-lipid IV(A) <=> KDO2-lipid IVA. 3-Deoxy-D-manno-octulosonyl-lipid IV(A) + CMP-3-deoxy-D-manno-octulosonate <=> KDO2-lipid IVA + CMP (R05074, EC 2.4.99.13). Catalysed by 3-deoxy-D-manno-octulosonic-acid transferase: waaA.
9) KDO2-lipid IVA <=> Lauroyl-KDO2-lipid IV(A). Dodecanoyl-[acyl-carrier protein] + KDO2-lipid IVA <=> Lauroyl-KDO2-lipid IV(A) + Acyl-carrier protein (R05146, EC 2.3.1.241). Catalysed by Kdo2-lipid IVA lauroyltransferase/acyltransferase: MNQ95_03965, MNQ95_07430.
10) Lauroyl-KDO2-lipid IV(A) <=> KDO2-lipid A. Reaction R05075.

Reaction sequence 57 (genes listed for only part of it):
1) Acetyl-CoA <=> Pyruvate. Reaction R01196 or R10866.
2) Pyruvate <=> Phosphoenolpyruvate. ATP + Pyruvate + H2O <=> AMP + Phosphoenolpyruvate + Orthophosphate (R00199, EC 2.7.9.2). Catalysed by pyruvate, water dikinase: ppsA (MNQ95_14945).
3) Phosphoenolpyruvate <=> Oxaloacetate. Orthophosphate + Oxaloacetate <=> H2O + Phosphoenolpyruvate + CO2 (R00345, EC 4.1.1.31). Catalysed by phosphoenolpyruvate carboxylase: ppc (MNQ95_03465).
4) Oxaloacetate <=> (S)-Malate. Reaction R00342 (MNQ95_02425), as in step 10 of reaction sequence 3.
5) (S)-Malate <=> Fumarate. Reaction R01082 (MNQ95_13185, MNQ95_13075), as in step 9 of reaction sequence 3.
6) Fumarate <=> Succinate. Reaction R02164 (sdhA, MNQ95_15615, sdhC, sdhD), as in step 8 of reaction sequence 3.
7) Succinate <=> Succinyl-CoA. Reaction R00405 (sucD, sucC), as in step 7 of reaction sequence 3.
8) Succinyl-CoA <=> 2-Oxoglutarate. Reaction R01197.
9) 2-Oxoglutarate <=> Isocitrate. Reaction R00267 (MNQ95_06790), as in step 3 of reaction sequence 3.
10) Isocitrate <=> cis-Aconitate. Reaction R01900 (acnA, acnB), as in step 2 of reaction sequence 3.
11) cis-Aconitate <=> Citrate. Reaction R01325 (acnA, acnB), as in step 2 of reaction sequence 3.
12) Citrate <=> (3S)-Citryl-CoA. Reaction R01322.
13) (3S)-Citryl-CoA <=> Oxaloacetate + Acetyl-CoA. Reaction R00354.

Reaction sequence 58 (genes listed for only part of it):
1) Chorismate <=> 4-Hydroxybenzoate. 4-Hydroxybenzoate + Pyruvate <=> Chorismate (R01302, EC 4.1.3.40). Catalysed by chorismate lyase / 3-hydroxybenzoate synthase: MNQ95_07815.
2) 4-Hydroxybenzoate + all-trans-Polyprenyl diphosphate <=> 4-Hydroxy-3-polyprenylbenzoate. all-trans-Polyprenyl diphosphate + 4-Hydroxybenzoate <=> 4-Hydroxy-3-polyprenylbenzoate + Diphosphate (R05000, EC 2.5.1.39). Catalysed by 4-hydroxybenzoate polyprenyltransferase: ubiA (MNQ95_07030).
3) 4-Hydroxy-3-polyprenylbenzoate <=> 2-Polyprenylphenol. 2-Polyprenylphenol + CO2 <=> 4-Hydroxy-3-polyprenylbenzoate (R04985, EC 4.1.1.98). Catalysed by 4-hydroxy-3-polyprenylbenzoate decarboxylase: MNQ95_04430.
4) 2-Polyprenylphenol <=> 2-Polyprenyl-6-hydroxyphenol. Reaction R08768.
5) 2-Polyprenyl-6-hydroxyphenol <=> 2-Polyprenyl-6-methoxyphenol. 2-Polyprenyl-6-hydroxyphenol + S-Adenosyl-L-methionine <=> 2-Polyprenyl-6-methoxyphenol + S-Adenosyl-L-homocysteine (R08769, EC 2.1.1.222). Catalysed by 2-polyprenyl-6-hydroxyphenyl methylase / 3-demethylubiquinone-9 3-methyltransferase: ubiG (MNQ95_00350).
6) 2-Polyprenyl-6-methoxyphenol <=> 2-Methoxy-6-all-trans-polyprenyl-1,4-benzoquinol. 2-Polyprenyl-6-methoxyphenol + Oxygen <=> 2-Methoxy-6-all-trans-polyprenyl-1,4-benzoquinol + H2O (R12658, EC 1.14.13.-). Catalysed by 2-octaprenyl-6-methoxyphenol hydroxylase: ubiH (MNQ95_10380).
7) 2-Methoxy-6-all-trans-polyprenyl-1,4-benzoquinol <=> 5-Methoxy-2-methyl-3-(all-trans-polyprenyl)benzene-1,4-diol. S-Adenosyl-L-methionine + 2-Methoxy-6-all-trans-polyprenyl-1,4-benzoquinol <=> S-Adenosyl-L-homocysteine + 5-Methoxy-2-methyl-3-(all-trans-polyprenyl)benzene-1,4-diol (R09737, EC 2.1.1.201). Catalysed by demethylmenaquinone methyltransferase / 2-methoxy-6-polyprenyl-1,4-benzoquinol methylase: ubiE (MNQ95_05055).
8) 5-Methoxy-2-methyl-3-(all-trans-polyprenyl)benzene-1,4-diol <=> 3-Demethylubiquinol. 5-Methoxy-2-methyl-3-(all-trans-polyprenyl)benzene-1,4-diol + Reduced acceptor + Oxygen <=> 3-Demethylubiquinol + Acceptor + H2O (R12067, EC 1.14.99.60). Catalysed by 3-demethoxyubiquinol 3-hydroxylase: MNQ95_10385; 3-demethoxyubiquinol 3-hydroxylase: coq7 (MNQ95_04750).
9) 3-Demethylubiquinol <=> Ubiquinol. S-Adenosyl-L-methionine + 3-Demethylubiquinol <=> S-Adenosyl-L-homocysteine + Ubiquinol (R12657, EC 2.1.1.64). Catalysed by 2-polyprenyl-6-hydroxyphenyl methylase / 3-demethylubiquinone-9 3-methyltransferase: ubiG.

Reaction sequence 59 (genes listed for only part of it):
1) D-Glyceraldehyde 3-phosphate + Pyruvate <=> 1-Deoxy-D-xylulose 5-phosphate. Pyruvate + D-Glyceraldehyde 3-phosphate <=> 1-Deoxy-D-xylulose 5-phosphate + CO2 (R05636, EC 2.2.1.7). Catalysed by 1-deoxy-D-xylulose-5-phosphate synthase: dxs (MNQ95_12430).
2) 1-Deoxy-D-xylulose 5-phosphate <=> 2-C-Methyl-D-erythritol 4-phosphate. 2-C-Methyl-D-erythritol 4-phosphate + NADP+ <=> 1-Deoxy-D-xylulose 5-phosphate + NADPH + H+ (R05688, EC 1.1.1.267). Catalysed by 1-deoxy-D-xylulose-5-phosphate reductoisomerase: MNQ95_11320.
3) 2-C-Methyl-D-erythritol 4-phosphate <=> 4-(Cytidine 5'-diphospho)-2-C-methyl-D-erythritol. 2-C-Methyl-D-erythritol 4-phosphate + CTP <=> 4-(Cytidine 5'-diphospho)-2-C-methyl-D-erythritol + Diphosphate (R05633, EC 2.7.7.60). Catalysed by 2-C-methyl-D-erythritol 4-phosphate cytidylyltransferase: ispD (MNQ95_11295).
4) 4-(Cytidine 5'-diphospho)-2-C-methyl-D-erythritol <=> 2-Phospho-4-(cytidine 5'-diphospho)-2-C-methyl-D-erythritol. 4-(Cytidine 5'-diphospho)-2-C-methyl-D-erythritol + ATP <=> 2-Phospho-4-(cytidine 5'-diphospho)-2-C-methyl-D-erythritol + ADP (R05634, EC 2.7.1.148). Catalysed by 4-diphosphocytidyl-2-C-methyl-D-erythritol kinase: ispE (MNQ95_02705).
5) 2-Phospho-4-(cytidine 5'-diphospho)-2-C-methyl-D-erythritol <=> 2-C-Methyl-D-erythritol 2,4-cyclodiphosphate. 2-Phospho-4-(cytidine 5'-diphospho)-2-C-methyl-D-erythritol <=> 2-C-Methyl-D-erythritol 2,4-cyclodiphosphate + CMP (R05637, EC 4.6.1.12). Catalysed by 2-C-methyl-D-erythritol 2,4-cyclodiphosphate synthase: ispF (MNQ95_11300).
6) 2-C-Methyl-D-erythritol 2,4-cyclodiphosphate <=> 1-Hydroxy-2-methyl-2-butenyl 4-diphosphate. 2-C-Methyl-D-erythritol 2,4-cyclodiphosphate + 2 Reduced ferredoxin <=> 1-Hydroxy-2-methyl-2-butenyl 4-diphosphate + H2O + 2 Oxidized ferredoxin (R08689, EC 1.17.7.1). Catalysed by (E)-4-hydroxy-3-methylbut-2-enyl-diphosphate synthase: ispG (MNQ95_15345). Alternatively: 1-Hydroxy-2-methyl-2-butenyl 4-diphosphate + H2O + Oxidized flavodoxin <=> 2-C-Methyl-D-erythritol 2,4-cyclodiphosphate + Reduced flavodoxin (R10859, EC 1.17.7.3). Catalysed by (E)-4-hydroxy-3-methylbut-2-enyl-diphosphate synthase: ispG.
7) 1-Hydroxy-2-methyl-2-butenyl 4-diphosphate <=> Isopentenyl diphosphate. 1-Hydroxy-2-methyl-2-butenyl 4-diphosphate + 2 Reduced ferredoxin + 2 H+ <=> Isopentenyl diphosphate + 2 Oxidized ferredoxin + H2O (R05884, EC 1.17.7.4). Catalysed by 4-hydroxy-3-methylbut-2-en-1-yl diphosphate reductase: ispH (MNQ95_11635).
8) Isopentenyl diphosphate <=> Dimethylallyl diphosphate. Reaction R01123.

Reaction sequence 60 (genes listed for only part of it):
1) Malonyl-[acyl-carrier protein] <=> Malonyl-[acp] methyl ester. S-Adenosyl-L-methionine + Malonyl-[acyl-carrier protein] <=> S-Adenosyl-L-homocysteine + Malonyl-[acp] methyl ester (R09543, EC 2.1.1.197). Catalysed by malonyl-CoA O-methyltransferase: bioC (MNQ95_07065).
2) Malonyl-[acp] methyl ester <=> 3-Ketoglutaryl-[acp] methyl ester. Malonyl-[acp] methyl ester + Malonyl-[acyl-carrier protein] <=> 3-Ketoglutaryl-[acp] methyl ester + CO2 + Acyl-carrier protein (R10115, EC 2.3.1.179, 2.3.1.41). Catalysed by 3-oxoacyl-[acyl-carrier-protein] synthase I: MNQ95_07880, fabB; 3-oxoacyl-[acyl-carrier-protein] synthase II: fabF.
3) 3-Ketoglutaryl-[acp] methyl ester <=> 3-Hydroxyglutaryl-[acp] methyl ester. 3-Ketoglutaryl-[acp] methyl ester + NADPH + H+ <=> 3-Hydroxyglutaryl-[acp] methyl ester + NADP+ (R10116, EC 1.1.1.100). Catalysed by 3-oxoacyl-[acyl-carrier protein] reductase: fabG, MNQ95_09740.
4) 3-Hydroxyglutaryl-[acp] methyl ester <=> Enoylglutaryl-[acp] methyl ester. 3-Hydroxyglutaryl-[acp] methyl ester <=> Enoylglutaryl-[acp] methyl ester + H2O (R10117, EC 4.2.1.59). Catalysed by 3-hydroxyacyl-[acyl-carrier-protein] dehydratase: fabZ.
5) Enoylglutaryl-[acp] methyl ester <=> Glutaryl-[acp] methyl ester. Reaction R10118.
6) Glutaryl-[acp] methyl ester <=> 3-Ketopimeloyl-[acp] methyl ester. Glutaryl-[acp] methyl ester + Malonyl-[acyl-carrier protein] <=> 3-Ketopimeloyl-[acp] methyl ester + CO2 + Acyl-carrier protein (R10119, EC 2.3.1.179, 2.3.1.41). Catalysed by 3-oxoacyl-[acyl-carrier-protein] synthase I: MNQ95_07880, fabB; 3-oxoacyl-[acyl-carrier-protein] synthase II: fabF.
7) 3-Ketopimeloyl-[acp] methyl ester <=> 3-Hydroxypimeloyl-[acp] methyl ester. 3-Ketopimeloyl-[acp] methyl ester + NADPH + H+ <=> 3-Hydroxypimeloyl-[acp] methyl ester + NADP+ (R10120, EC 1.1.1.100). Catalysed by 3-oxoacyl-[acyl-carrier protein] reductase: fabG, MNQ95_09740.
8) 3-Hydroxypimeloyl-[acp] methyl ester <=> Enoylpimeloyl-[acp] methyl ester. 3-Hydroxypimeloyl-[acp] methyl ester <=> Enoylpimeloyl-[acp] methyl ester + H2O (R10121, EC 4.2.1.59). Catalysed by 3-hydroxyacyl-[acyl-carrier-protein] dehydratase: fabZ.
9) Enoylpimeloyl-[acp] methyl ester <=> Pimeloyl-[acyl-carrier protein] methyl ester. Reaction R10122.
10) Pimeloyl-[acyl-carrier protein] methyl ester <=> Pimeloyl-[acyl-carrier protein]. Pimeloyl-[acyl-carrier protein] methyl ester + H2O <=> Pimeloyl-[acyl-carrier protein] + Methanol (R09725, EC 3.1.1.85). Catalysed by pimeloyl-[acyl-carrier protein] methyl ester esterase: bioH (MNQ95_07060).

Reaction sequence 61 (genes listed for only part of it):
1) L-Glutamyl-tRNA(Glu) <=> (S)-4-Amino-5-oxopentanoate. Reaction R04109 (hemA), as in step 2 of reaction sequence 11.
2) (S)-4-Amino-5-oxopentanoate <=> 5-Aminolevulinate. Reaction R02272 (hemL), as in step 3 of reaction sequence 11.
3) 5-Aminolevulinate <=> Porphobilinogen. Reaction R00036 (hemB), as in step 4 of reaction sequence 11.
4) Porphobilinogen <=> Hydroxymethylbilane. Reaction R00084 (hemC), as in step 5 of reaction sequence 11.
5) Hydroxymethylbilane <=> Uroporphyrinogen III. Reaction R03165 (MNQ95_06025), as in step 6 of reaction sequence 11.
6) Uroporphyrinogen III <=> Precorrin 2. 2 S-Adenosyl-L-methionine + Uroporphyrinogen III <=> 2 S-Adenosyl-L-homocysteine + Precorrin 2 (R03194, EC 2.1.1.107). Catalysed by uroporphyrin-III C-methyltransferase: cobA (MNQ95_04260); uroporphyrin-III C-methyltransferase: MNQ95_06030.
7) Precorrin 2 <=> Sirohydrochlorin. Precorrin 2 + NAD+ <=> Sirohydrochlorin + NADH + H+ (R03947, EC 1.3.1.76). Catalysed by precorrin-2 dehydrogenase: MNQ95_07190.
8) Sirohydrochlorin <=> Siroheme. Reaction R02864.

Reaction sequence 62 (genes listed for only part of it):
1) L-Tryptophan <=> L-Formylkynurenine. L-Tryptophan + Oxygen <=> L-Formylkynurenine (R00678, EC 1.13.11.11). Catalysed by tryptophan 2,3-dioxygenase: MNQ95_09380.
2) L-Formylkynurenine <=> L-Kynurenine. Reaction R01959.
3) L-Kynurenine <=> 3-Hydroxy-L-kynurenine. L-Kynurenine + Oxygen + NADPH + H+ <=> 3-Hydroxy-L-kynurenine + NADP+ + H2O (R01960, EC 1.14.13.9). Catalysed by kynurenine 3-monooxygenase: MNQ95_13520.
4) 3-Hydroxy-L-kynurenine <=> 3-Hydroxyanthranilate. 3-Hydroxy-L-kynurenine + H2O <=> 3-Hydroxyanthranilate + L-Alanine (R02668, EC 3.7.1.3). Catalysed by kynureninase: kynU (MNQ95_13525).
5) 3-Hydroxyanthranilate <=> 2-Amino-3-carboxymuconate semialdehyde. 3-Hydroxyanthranilate + Oxygen <=> 2-Amino-3-carboxymuconate semialdehyde (R02665, EC 1.13.11.6). Catalysed by 3-hydroxyanthranilate 3,4-dioxygenase: MNQ95_13530.
6) 2-Amino-3-carboxymuconate semialdehyde <=> Quinolinate. Quinolinate + H2O <=> 2-Amino-3-carboxymuconate semialdehyde (R04293). Non-enzymatic.
7) Quinolinate <=> Nicotinate D-ribonucleotide. Reaction R03348 (nadC), as in step 3 of reaction sequence 30.
8) Nicotinate D-ribonucleotide <=> Deamino-NAD+. Reaction R03005 (nadD), as in step 4 of reaction sequence 30.
9) Deamino-NAD+ <=> NAD+. Reaction R00257 (MNQ95_03155), as in step 5 of reaction sequence 30.

Reaction sequence 63:
1) L-Glutamine <=> Carbamoyl phosphate. 2 ATP + L-Glutamine + HCO3- + H2O <=> 2 ADP + Orthophosphate + L-Glutamate + Carbamoyl phosphate (R00575, EC 6.3.5.5). Catalysed by carbamoyl-phosphate synthase large subunit: carB (MNQ95_13155); carbamoyl-phosphate synthase small subunit: carA (MNQ95_13145).
2) Carbamoyl phosphate <=> N-Carbamoyl-L-aspartate. Carbamoyl phosphate + L-Aspartate <=> Orthophosphate + N-Carbamoyl-L-aspartate (R01397, EC 2.1.3.2). Catalysed by aspartate carbamoyltransferase catalytic subunit: MNQ95_01375.
3) N-Carbamoyl-L-aspartate <=> (S)-Dihydroorotate. (S)-Dihydroorotate + H2O <=> N-Carbamoyl-L-aspartate (R01993, EC 3.5.2.3). Catalysed by dihydroorotase: MNQ95_00315.
4) (S)-Dihydroorotate <=> Orotate. (S)-Dihydroorotate + Quinone <=> Orotate + Hydroquinone (R01868, EC 1.3.5.2). Catalysed by dihydroorotate dehydrogenase: MNQ95_00205.
5) Orotate + 5-Phospho-alpha-D-ribose 1-diphosphate <=> Orotidine 5'-phosphate. Orotidine 5'-phosphate + Diphosphate <=> Orotate + 5-Phospho-alpha-D-ribose 1-diphosphate (R01870, EC 2.4.2.10). Catalysed by orotate phosphoribosyltransferase: pyrE (MNQ95_05585).
6) Orotidine 5'-phosphate <=> UMP. Orotidine 5'-phosphate <=> UMP + CO2 (R00965, EC 4.1.1.23). Catalysed by orotidine-5'-phosphate decarboxylase: pyrF (MNQ95_07310).

Reaction sequence 64 (genes listed for only part of it):
1) Sulfur-carrier protein <=> Adenylyl-[sulfur-carrier protein]. Reaction R07459.
2) Adenylyl-[sulfur-carrier protein] <=> Thiocarboxy-[sulfur-carrier protein]. Reaction R07461.
3) New starting compound: L-Tyrosine <=> Iminoglycine. Reaction R10246.
4) 1-Deoxy-D-xylulose 5-phosphate + Iminoglycine + Thiocarboxy-[sulfur-carrier protein] <=> 2-[(2R,5Z)-2-Carboxy-4-methylthiazol-5(2H)-ylidene]ethyl phosphate. 1-Deoxy-D-xylulose 5-phosphate + Iminoglycine + Thiocarboxy-[sulfur-carrier protein] <=> 2-[(2R,5Z)-2-Carboxy-4-methylthiazol-5(2H)-ylidene]ethyl phosphate + Sulfur-carrier protein + 2 H2O (R10247, EC 2.8.1.10). Catalysed by thiazole synthase: MNQ95_03540.
5) 2-[(2R,5Z)-2-Carboxy-4-methylthiazol-5(2H)-ylidene]ethyl phosphate <=> 2-(2-Carboxy-4-methylthiazol-5-yl)ethyl phosphate. Reaction R09977.
6) New starting compound: Aminoimidazole ribotide <=> 4-Amino-2-methyl-5-(phosphooxymethyl)pyrimidine. Aminoimidazole ribotide + S-Adenosyl-L-methionine <=> 4-Amino-2-methyl-5-(phosphooxymethyl)pyrimidine + 5'-Deoxyadenosine + L-Methionine + Formate + CO (R03472, EC 4.1.99.17). Catalysed by phosphomethylpyrimidine synthase: thiC (MNQ95_03850).
7) 4-Amino-2-methyl-5-(phosphooxymethyl)pyrimidine <=> 4-Amino-5-hydroxymethyl-2-methylpyrimidine diphosphate. ATP + 4-Amino-2-methyl-5-(phosphooxymethyl)pyrimidine <=> ADP + 4-Amino-5-hydroxymethyl-2-methylpyrimidine diphosphate (R04509, EC 2.7.4.7). Catalysed by hydroxymethylpyrimidine/phosphomethylpyrimidine kinase: thiD (MNQ95_11855).
8) 4-Amino-5-hydroxymethyl-2-methylpyrimidine diphosphate + 2-(2-Carboxy-4-methylthiazol-5-yl)ethyl phosphate <=> Thiamin monophosphate. 4-Amino-5-hydroxymethyl-2-methylpyrimidine diphosphate + 2-(2-Carboxy-4-methylthiazol-5-yl)ethyl phosphate <=> Thiamin monophosphate + Diphosphate + CO2 (R10712, EC 2.5.1.3). Catalysed by thiamine-phosphate pyrophosphorylase: thiE (MNQ95_03740).
9) Thiamin monophosphate <=> Thiamin diphosphate. ATP + Thiamin monophosphate <=> ADP + Thiamin diphosphate (R00617, EC 2.7.4.16). Catalysed by thiamine-monophosphate kinase: thiL (MNQ95_10040).

Reaction sequence 65 (genes listed for only part of it):
1) D-Erythrose 4-phosphate <=> 4-Phospho-D-erythronate. Reaction R01825.
2) 4-Phospho-D-erythronate <=> 2-Oxo-3-hydroxy-4-phosphobutanoate. Reaction R04210.
3) 2-Oxo-3-hydroxy-4-phosphobutanoate <=> O-Phospho-4-hydroxy-L-threonine. O-Phospho-4-hydroxy-L-threonine + 2-Oxoglutarate <=> 2-Oxo-3-hydroxy-4-phosphobutanoate + L-Glutamate (R05085, EC 2.6.1.52). Catalysed by phosphoserine aminotransferase: serC (MNQ95_13350).
4) O-Phospho-4-hydroxy-L-threonine <=> 2-Amino-3-oxo-4-phosphonooxybutyrate. O-Phospho-4-hydroxy-L-threonine + NAD+ <=> 2-Amino-3-oxo-4-phosphonooxybutyrate + NADH + H+ (R05681, EC 1.1.1.262). Catalysed by 4-hydroxythreonine-4-phosphate dehydrogenase: pdxA (MNQ95_10350).
5) 2-Amino-3-oxo-4-phosphonooxybutyrate <=> 3-Amino-2-oxopropyl phosphate. 2-Amino-3-oxo-4-phosphonooxybutyrate <=> 3-Amino-2-oxopropyl phosphate + CO2 (R07406, EC 1.1.1.262). Catalysed by 4-hydroxythreonine-4-phosphate dehydrogenase: pdxA.
6) 3-Amino-2-oxopropyl phosphate <=> Pyridoxine phosphate. 3-Amino-2-oxopropyl phosphate + 1-Deoxy-D-xylulose 5-phosphate <=> Pyridoxine phosphate + Orthophosphate + 2 H2O (R05838, EC 2.6.99.2). Catalysed by pyridoxine 5-phosphate synthase: MNQ95_06575.
7) Pyridoxine phosphate <=> Pyridoxal phosphate. Pyridoxine phosphate + Oxygen <=> Hydrogen peroxide + Pyridoxal phosphate (R00278, EC 1.4.3.5). Catalysed by pyridoxamine 5'-phosphate oxidase: pdxH (MNQ95_10745).

Reaction sequence 66 (genes listed for only part of it):
1) Nitrate <=> Nitrite. Reaction R00798 (napA, MNQ95_04235), as in step 1 of reaction sequence 48.
Alternative to step 1: Nitrate <=> Nitrite. 2 Ferrocytochrome + Nitrate <=> 2 Ferricytochrome + Nitrite + H2O (R03071, EC 1.9.6.1). Catalysed by nitrate reductase (cytochrome): napA.
2) Nitrite <=> Nitric oxide. Nitric oxide + H2O + Ferricytochrome c <=> Nitrite + Ferrocytochrome c + H+ (R00783, EC 1.7.2.1). Catalysed by nitrite reductase (NO-forming): nirK (MNQ95_04445). Alternatively: Nitric oxide + H2O + Oxidized azurin <=> Nitrite + Reduced azurin + H+ (R00785, EC 1.7.2.1). Catalysed by nitrite reductase (NO-forming): nirK.
3) Nitric oxide <=> Nitrous oxide. 2 Nitric oxide + 2 Ferrocytochrome c + 2 H+ <=> Nitrous oxide + 2 Ferricytochrome c + H2O (R00294, EC 1.7.2.5). Catalysed by nitric oxide reductase subunit B: MNQ95_04315.
4) Nitrous oxide <=> Nitrogen. Reaction R02804.

Reaction sequence 67 (genes listed for only part of it):
1) D-Glucose 1-phosphate <=> UDP-glucose. Reaction R00289 (galU), as in step 3 of reaction sequence 47.
2) UDP-glucose <=> UDP-glucuronate. Reaction R00286 (MNQ95_13125), as in step 1 of reaction sequence 55.
3) UDP-glucuronate <=> beta-D-Glucuronoside. Reaction R01383.
4) beta-D-Glucuronoside <=> D-Glucuronate. H2O + beta-D-Glucuronoside <=> D-Glucuronate + Alcohol (R01478, EC 3.2.1.31). Catalysed by beta-glucuronidase: MNQ95_04985.
5) D-Glucuronate <=> L-Gulonate. Reaction R01481.
6) L-Gulonate <=> L-Gulono-1,4-lactone. L-Gulono-1,4-lactone + H2O <=> L-Gulonate (R02933, EC 3.1.1.17). Catalysed by gluconolactonase: MNQ95_07255.
7) L-Gulono-1,4-lactone => Ascorbate. Reaction R03184 then R00647 or R10053.

Reaction sequence 68 (genes listed for only part of it):
1) AMP <=> IMP. Reaction R00181.
2) IMP <=> Inosine. IMP + H2O <=> Inosine + Orthophosphate (R01126, EC 3.1.3.5). Catalysed by 5'-nucleotidase: MNQ95_14830; 5'/3'-nucleotidase: surE (MNQ95_10840).
3) From the substrate of step 1: AMP <=> Adenosine. AMP + H2O <=> Adenosine + Orthophosphate (R00183, EC 3.1.3.5). Catalysed by 5'-nucleotidase: MNQ95_14830; 5'/3'-nucleotidase: surE.
4) Adenosine <=> Inosine. Adenosine + H2O <=> Inosine + Ammonia (R01560, EC 3.5.4.4). Catalysed by purine-nucleoside/S-methyl-5'-thioadenosine phosphorylase / adenosine deaminase: pgeF.
5) Inosine <=> Hypoxanthine. Inosine + Orthophosphate <=> Hypoxanthine + alpha-D-Ribose 1-phosphate (R01863, EC 2.4.2.1). Catalysed by purine-nucleoside/S-methyl-5'-thioadenosine phosphorylase / adenosine deaminase: pgeF.
6) Hypoxanthine <=> Xanthine. Reaction R01768 or R01769.
7) Xanthine <=> Urate. Reaction R02103 or R02107.

Reaction sequence 69 (genes listed for only part of it):
1) Tetrahydrofolate <=> 5,10-Methylenetetrahydrofolate. 5,10-Methylenetetrahydrofolate + Glycine + H2O <=> Tetrahydrofolate + L-Serine (R00945, EC 2.1.2.1). Catalysed by glycine hydroxymethyltransferase: MNQ95_10000.
2) 5,10-Methylenetetrahydrofolate <=> 5,10-Methenyltetrahydrofolate. 5,10-Methylenetetrahydrofolate + NADP+ <=> 5,10-Methenyltetrahydrofolate + NADPH (R01220, EC 1.5.1.5). Catalysed by methylenetetrahydrofolate dehydrogenase (NADP+) / methenyltetrahydrofolate cyclohydrolase: folD (MNQ95_14985).
3) 5,10-Methenyltetrahydrofolate <=> 10-Formyltetrahydrofolate. 5,10-Methenyltetrahydrofolate + H2O <=> 10-Formyltetrahydrofolate + H+ (R01655, EC 3.5.4.9). Catalysed by methylenetetrahydrofolate dehydrogenase (NADP+) / methenyltetrahydrofolate cyclohydrolase: folD.
4) 10-Formyltetrahydrofolate <=> Tetrahydrofolate. Reaction R00943.

Reaction sequence 70 (genes listed for only part of it):
1) Pyruvate <=> (R)-2-Methylmalate. Reaction R07399.
2) (R)-2-Methylmalate <=> 2-Methylmaleate. (R)-2-Methylmalate <=> 2-Methylmaleate + H2O (R03896, EC 4.2.1.35). Catalysed by 3-isopropylmalate/(R)-2-methylmalate dehydratase large subunit: leuC; 3-isopropylmalate/(R)-2-methylmalate dehydratase small subunit: leuD.
3) 2-Methylmaleate <=> D-erythro-3-Methylmalate. 2-Methylmaleate + H2O <=> D-erythro-3-Methylmalate (R03898, EC 4.2.1.35). Catalysed by 3-isopropylmalate/(R)-2-methylmalate dehydratase large subunit: leuC; 3-isopropylmalate/(R)-2-methylmalate dehydratase small subunit: leuD.
4) D-erythro-3-Methylmalate <=> 2-Oxobutanoate. 2-Oxobutanoate + CO2 + NADH + H+ <=> D-erythro-3-Methylmalate + NAD+ (R00994, EC 1.1.1.85). Catalysed by 3-isopropylmalate dehydrogenase: leuB.

Reaction sequence 71 (genes listed for only part of it):
1) 5-(2-Hydroxyethyl)-4-methylthiazole <=> 4-Methyl-5-(2-phosphooxyethyl)thiazole. Reaction R04448.
2) New starting compound: 4-Amino-5-hydroxymethyl-2-methylpyrimidine <=> 4-Amino-2-methyl-5-(phosphooxymethyl)pyrimidine. ATP + 4-Amino-5-hydroxymethyl-2-methylpyrimidine <=> ADP + 4-Amino-2-methyl-5-(phosphooxymethyl)pyrimidine (R03471, EC 2.7.1.49). Catalysed by hydroxymethylpyrimidine/phosphomethylpyrimidine kinase: thiD.
3) 4-Amino-2-methyl-5-(phosphooxymethyl)pyrimidine <=> 4-Amino-5-hydroxymethyl-2-methylpyrimidine diphosphate. Reaction R04509 (thiD), as in step 7 of reaction sequence 64.
4) 4-Amino-5-hydroxymethyl-2-methylpyrimidine diphosphate + 4-Methyl-5-(2-phosphooxyethyl)thiazole <=> Thiamin monophosphate. 4-Amino-5-hydroxymethyl-2-methylpyrimidine diphosphate + 4-Methyl-5-(2-phosphooxyethyl)thiazole <=> Diphosphate + Thiamin monophosphate (R03223, EC 2.5.1.3). Catalysed by thiamine-phosphate pyrophosphorylase: thiE.

Reaction sequence 72 (genes listed for only part of it):
1) 3-Phospho-D-glycerate <=> 3-Phosphonooxypyruvate. 3-Phospho-D-glycerate + NAD+ <=> 3-Phosphonooxypyruvate + NADH + H+ (R01513, EC 1.1.1.95). Catalysed by D-3-phosphoglycerate dehydrogenase / 2-oxoglutarate reductase: serA (MNQ95_12925).
2) 3-Phosphonooxypyruvate <=> O-Phospho-L-serine. O-Phospho-L-serine + 2-Oxoglutarate <=> 3-Phosphonooxypyruvate + L-Glutamate (R04173, EC 2.6.1.52). Catalysed by phosphoserine aminotransferase: serC.
3) O-Phospho-L-serine <=> L-Serine. Reaction R00582.

Reaction sequence 73 (genes listed for only part of it):
1) Dimethylallyl diphosphate + Isopentenyl diphosphate <=> Geranyl diphosphate. Dimethylallyl diphosphate + Isopentenyl diphosphate <=> Diphosphate + Geranyl diphosphate (R01658, EC 2.5.1.1). Catalysed by farnesyl diphosphate synthase: MNQ95_02045.
2) Geranyl diphosphate + Isopentenyl diphosphate <=> trans,trans-Farnesyl diphosphate. Geranyl diphosphate + Isopentenyl diphosphate <=> Diphosphate + trans,trans-Farnesyl diphosphate (R02003, EC 2.5.1.10). Catalysed by farnesyl diphosphate synthase: MNQ95_02045.
3) trans,trans-Farnesyl diphosphate + Isopentenyl diphosphate <=> Geranylgeranyl diphosphate. Reaction R02061.

Reaction sequence 74 (genes listed for only part of it):
1) GMP <=> Guanosine. GMP + H2O <=> Guanosine + Orthophosphate (R01227, EC 3.1.3.5). Catalysed by 5'-nucleotidase: MNQ95_14830; 5'/3'-nucleotidase: surE.
2) Guanosine <=> Guanine. Guanosine + Orthophosphate <=> Guanine + alpha-D-Ribose 1-phosphate (R02147, EC 2.4.2.1). Catalysed by purine-nucleoside/S-methyl-5'-thioadenosine phosphorylase / adenosine deaminase: pgeF.
3) Guanine <=> Xanthine. Reaction R01676.
4) Xanthine <=> Urate. Reaction R02103 or R02107.

Reaction sequence 75 (genes listed for only part of it):
1) UDP-N-acetyl-alpha-D-glucosamine <=> UDP-N-acetyl-2-amino-2-deoxy-D-glucuronate. UDP-N-acetyl-alpha-D-glucosamine + 2 NAD+ + H2O <=> UDP-N-acetyl-2-amino-2-deoxy-D-glucuronate + 2 NADH + 2 H+ (R00421, EC 1.1.1.136). Catalysed by UDP-N-acetyl-D-glucosamine/UDP-N-acetyl-D-galactosamine dehydrogenase: MNQ95_15455.
2) UDP-N-acetyl-2-amino-2-deoxy-D-glucuronate <=> UDP-N-acetyl-D-galactosaminuronic acid. Reaction R08706.
3) From the substrate of step 1: UDP-N-acetyl-alpha-D-glucosamine <=> UDP-N-acetyl-D-galactosamine. Reaction R00418.
4) UDP-N-acetyl-D-galactosamine <=> UDP-N-acetyl-D-galactosaminuronic acid. UDP-N-acetyl-D-galactosamine + 2 NAD+ + H2O <=> UDP-N-acetyl-D-galactosaminuronic acid + 2 NADH + 2 H+ (R06894, EC 1.1.1.-). Catalysed by UDP-N-acetyl-D-glucosamine/UDP-N-acetyl-D-galactosamine dehydrogenase: MNQ95_15455.

Further reactions:
3-Hydroxypropionyl-CoA <=> Propenoyl-CoA. 3-Hydroxypropionyl-CoA <=> Propenoyl-CoA + H2O (R03045, EC 4.2.1.17). Catalysed by 3-hydroxyacyl-CoA dehydrogenase / enoyl-CoA hydratase / 3-hydroxybutyryl-CoA epimerase: MNQ95_00895.
Propenoyl-CoA <=> Propanoyl-CoA. Propanoyl-CoA + NADP+ <=> Propenoyl-CoA + NADPH + H+ (R00919, EC 1.3.1.-). Catalysed by acrylyl-CoA reductase (NADPH): MNQ95_13020.
2-Hydroxy-2,4-pentadienoate <=> 4-Hydroxy-2-oxopentanoate. 2-Hydroxy-2,4-pentadienoate + H2O <=> 4-Hydroxy-2-oxopentanoate (R02601, EC 4.2.1.80). Catalysed by 2-keto-4-pentenoate hydratase: MNQ95_06485.
3-Oxo-OPC8-CoA <=> OPC6-CoA. OPC6-CoA + Acetyl-CoA <=> CoA + 3-Oxo-OPC8-CoA (R07891, EC 2.3.1.16). Catalysed by acetyl-CoA acyltransferase: MNQ95_15065.
3-Oxo-OPC6-CoA <=> OPC4-CoA. OPC4-CoA + Acetyl-CoA <=> CoA + 3-Oxo-OPC6-CoA (R07895, EC 2.3.1.16). Catalysed by acetyl-CoA acyltransferase: MNQ95_15065.
3-Oxo-OPC4-CoA <=> (+)-7-Isojasmonic acid CoA. (+)-7-Isojasmonic acid CoA + Acetyl-CoA <=> CoA + 3-Oxo-OPC4-CoA (R07899, EC 2.3.1.16). Catalysed by acetyl-CoA acyltransferase: MNQ95_15065.

The pathway described above: Metabolic pathways - Pseudoxanthomonas daejeonensis
KEGG pathway pdd01100
